Peptidoglycan biosynthesis in Firmicutes bacterium CAG:882
Subsystem of 1262991.0 (lanl/friendlyNets), a genome-scale metabolic model of Firmicutes bacterium CAG:882. It holds 7 reactions and 5 genes.
The model file names no subsystems; reactions are grouped by the subsystem or pathway that their identifiers have in BiGG, VMH, KEGG or MetaCyc, so a group may be only a fragment of its pathway.

- Ala-Ala + UDP-N-acetylmuramoyl-L-alanyl-gamma-D-glutamyl-L-lysine + ATP -> ADP + Phosphate + H+ + UDPMurAc(oyl-L-Ala-D-gamma-Glu-L-Lys-D-Ala-D-Ala) in the cytosol. UDP-N-acetylmuramoyl-L-alanyl-D-glutamyl-L-lysine:alanyl-D-alanine (EC 6.3.2.10), encoded by CDD64405.1.
- Undecaprenylphosphate + UDPMurAc(oyl-L-Ala-D-gamma-Glu-L-Lys-D-Ala-D-Ala) <-> MurAc(oyl-L-Ala-D-gamma-Glu-L-Lys-D-Ala-D-Ala)-diphospho- undecaprenol + UMP in the cytosol. UDPMurAc(oyl-L-Ala-D-gamma-Glu-L-Lys-D-Ala-D-Ala):undecaprenyl-phosphate phospho-N-acetylmuramoyl-pentapeptide-transferase (EC 2.7.8.13), encoded by CDD66614.1.
- UDP-N-acetylmuramoyl-L-alanyl-D-glutamyl-6-carboxy-L-lysyl-D-alanyl- D-alanine + Undecaprenylphosphate <-> UMP + Undecaprenyl-diphospho-N-acetylmuramoyl-L-alanyl-D-glutamyl-meso-2-6-diaminopimeloyl-D-alanyl-D-alanine in the cytosol. UDP-N-acetylmuramoyl-L-alanyl-gamma-D-glutamyl-meso-2,6-diaminopimeloyl-D-alanyl-D-alanine:undecaprenyl-phosphate phospho-N-acetylmuramoyl-pentapeptide-transferase (EC 2.7.8.13), encoded by CDD66614.1.
- UDP-N-acetylglucosamine + Undecaprenyl-diphospho-N-acetylmuramoyl-L-alanyl-D-glutamyl-meso-2-6-diaminopimeloyl-D-alanyl-D-alanine <-> UDP + Undecaprenyl-diphospho-N-acetylmuramoyl--N-acetylglucosamine-L-ala-D-glu-meso-2-6-diaminopimeloyl-D-ala-D-ala in the cytosol. UDP-N-acetyl-D-glucosamine:undecaprenyl-diphospho-N-acetylmuramoyl-L-alanyl-gamma-D-glutamyl-meso-2,6-diaminopimeloyl-D-alanyl-D-alanine 4-beta-N-acetylglucosaminlytransferase (EC 2.4.1.227), encoded by CDD66634.1.
- UDP-N-acetylglucosamine + MurAc(oyl-L-Ala-D-gamma-Glu-L-Lys-D-Ala-D-Ala)-diphospho- undecaprenol <-> UDP + Undecaprenyl-diphospho-N-acetylmuramoyl-(N-acetylglucosamine)-L-alanyl-gamma-D-glutamyl-L-lysyl-D-alanyl-D-alanine in the cytosol. UDP-N-acetyl-D-glucosamine:N-acetyl-alpha-D-muramyl(oyl-L-Ala-gamma-D-Glu-L-Lys-D-Ala-D-Ala)-diphosphoundecaprenol 4-beta-N-acetylglucosaminlytransferase (EC 2.4.1.227), encoded by CDD66634.1.
- Undecaprenyl-diphospho-N-acetylmuramoyl-(N-acetylglucosamine)-L-alanyl-gamma-D-glutamyl-L-lysyl-D-alanyl-D-alanine + ATP + NH3 -> Undecaprenyl-diphospho-N-acetylmuramoyl-(N-acetylglucosamine)-L-alanyl-D-isoglutaminyl-L-lysyl-D-alanyl-D-alanine + ADP + Phosphate + H+ in the cytosol. Undecaprenyl-diphospho-N-acetylmuramoyl-(N-acetylglucosamine)-L-alanyl-gamma-D-glutamyl-L-lysyl-D-alanyl-D-alanine:ammonia ligase (ADP-forming) (EC 6.3.5.-), encoded by CDD63863.1.
- H2O + Bactoprenyl diphosphate -> Phosphate + 2 H+ + Undecaprenylphosphate in the cytosol. Undecaprenyl-diphosphate phosphohydrolase (EC 3.6.1.27), encoded by CDD66099.1.

Genes: CDD66634.1, CDD66614.1, CDD63863.1, CDD64405.1, CDD66099.1